Pseudomonas_aeruginosa_F34365_SEED_model (liaochen1988/Source_code_for_Pseudomonas_Metabolomics_Paper): One carbon pool by folate
Organism: Pseudomonas aeruginosa
10 reactions and 7 genes.
The model file names no subsystems; reactions are grouped by the subsystem or pathway that their identifiers have in BiGG, VMH, KEGG or MetaCyc, so a group may be only a fragment of its pathway.

1. 5-methyltetrahydrofolate:NADP+ oxidoreductase (rxn00910_c0), EC 1.5.1.20
   NADP + 5-Methyltetrahydrofolate <=> NADPH + H+ + 5-10-Methylenetetrahydrofolate  (cytosol_0)
   Genes: fig|287.6616.peg.456

2. 5,10-methylenetetrahydrofolate:NADP+ oxidoreductase (rxn00907_c0), EC 1.5.1.5
   NADP + 5-10-Methylenetetrahydrofolate <=> NADPH + 5-10-Methenyltetrahydrofolate  (cytosol_0)
   Genes: fig|287.6616.peg.3425 and fig|287.6616.peg.3425

3. 5,10-Methenyltetrahydrofolate 5-hydrolase(decyclizing) (rxn01211_c0), EC 3.5.4.9
   H2O + 5-10-Methenyltetrahydrofolate <=> H+ + 10-Formyltetrahydrofolate  (cytosol_0)
   Genes: fig|287.6616.peg.3425 and fig|287.6616.peg.3425

4. rxn03005 (rxn03005_c0), EC 2.1.2.2
   2 H+ + Tetrahydrofolate + N-Formyl-GAR <=> H2O + 5-10-Methenyltetrahydrofolate + GAR  (cytosol_0)
   Genes: fig|287.6616.peg.4405

5. S Aminomethyldihydrolipoylprotein 6S tetrahydrofolate aminomethyltransferase ammonia forming (rxn01652_c0), EC 2.1.2.10
   H2O + 5-10-Methenyltetrahydrofolate <=> H+ + 5-Formyltetrahydrofolate  (cytosol_0)
   Genes: fig|287.6616.peg.4405

6. 5-Formyltetrahydrofolate:L-glutamate N-formiminotransferase (rxn02283_c0), EC 2.1.2.5
   L-Glutamate + 5-Formyltetrahydrofolate <=> H+ + Tetrahydrofolate + N-Formyl-L-glutamate  (cytosol_0)
   Genes: fig|287.6616.peg.18

7. 5,6,7,8-Tetrahydrofolate:NADP+ oxidoreductase (rxn00686_c0), EC 1.5.1.3
   NADP + Tetrahydrofolate <=> NADPH + H+ + Dihydrofolate  (cytosol_0)
   Genes: fig|287.6616.peg.1611 or fig|287.6616.peg.371

8. Dihydrofolate:NADP+ oxidoreductase (rxn01602_c0), EC 1.5.1.3
   NADP + Dihydrofolate <=> NADPH + H+ + Folate  (cytosol_0)
   Genes: fig|287.6616.peg.1611 or fig|287.6616.peg.371

9. 5-Formyltetrahydrofolate cyclo-ligase (ADP-forming) (rxn01653_c0), EC 6.3.3.2
   ATP + 5-Formyltetrahydrofolate => ADP + Phosphate + 5-10-Methenyltetrahydrofolate  (cytosol_0)
   Genes: fig|287.6616.peg.5744

10. 5-methyltetrahydrofolate:NAD+ oxidoreductase (rxn04954_c0), EC 1.5.1.20
   NAD + 5-Methyltetrahydrofolate <=> NADH + H+ + 5-10-Methylenetetrahydrofolate  (cytosol_0)
   Genes: fig|287.6616.peg.456

Genes: fig|287.6616.peg.456, fig|287.6616.peg.3425, fig|287.6616.peg.18, fig|287.6616.peg.5744, fig|287.6616.peg.4405, fig|287.6616.peg.1611, fig|287.6616.peg.371